Dioxin degradation in Enterococcus faecalis (strain 62)
Subsystem of Path2Models BMID000000142826, a genome-scale metabolic model of Enterococcus faecalis (strain 62). It holds 2 reactions and 2 genes.
The model assigns no subsystems; reactions are grouped by the KEGG pathway of their KEGG reaction, so a group may be only a fragment of its pathway. Arrows are two-way because the pipeline did not curate directions.

1. acetaldehyde:NAD+ oxidoreductase (CoA-acetylating), EC 1.2.1.10
   H(+) + NADH(2-) + acetyl-CoA(4-) <-> CoA + acetaldehyde + NAD(+)  (intracellular)
   Genes: EF62_1273

2. R03966, EC 5.3.2.-, 5.3.2.6
   (3E)-2-oxohex-3-enedioate <-> (3E)-2-oxohex-3-enedioate  (intracellular)
   Genes: EF62_2954